ROS Detoxification in an organism or community that the file does not name
Subsystem of Skeletal Muscle ['T3(81448)'] (ACabbia/tissueModels-distance), a genome-scale metabolic model of an organism or community that the file does not name. It holds 7 reactions and 4 genes.
The model file names no subsystems; reactions are grouped by the subsystem or pathway that their identifiers have in BiGG, VMH, KEGG or MetaCyc, so a group may be only a fragment of its pathway.

1. catalase (CATm), EC 1.11.1.21, 1.11.1.6
   2 hydrogen peroxide -> 2 H2O + dioxygen  (mitochondrion)
   Genes: HGNC:1516

2. superoxide dismutase (SPODM), EC 1.15.1.1
   2 H+ + 2 superoxide -> hydrogen peroxide + dioxygen  (cytoplasm)
   Genes: HGNC:11179

3. superoxide dismutase, extracellular (SPODMe), EC 1.15.1.1
   2 H+ + 2 superoxide -> hydrogen peroxide + dioxygen  (extracellular space)
   Genes: HGNC:11181

4. superoxide dismutase (SPODMm), EC 1.15.1.1
   2 H+ + 2 superoxide -> hydrogen peroxide + dioxygen  (mitochondrion)
   Genes: HGNC:11180

5. superoxide dismutase, nuclear (SPODMn), EC 1.15.1.1
   2 H+ + 2 superoxide -> hydrogen peroxide + dioxygen  (nucleus)
   Genes: HGNC:11179

6. superoxide dismutase, peroxisome (SPODMx), EC 1.15.1.1
   2 H+ + 2 superoxide -> hydrogen peroxide + dioxygen  (peroxisome)
   Genes: HGNC:11179

7. hydrogen-peroxide:hydrogen-peroxide oxidoreductase EC:1.11.1.6 (r0010)
   2 hydrogen peroxide -> 2 H2O + dioxygen  (cytoplasm)
   Genes: HGNC:1516